A KEGG organism pathway
Organism: Pseudoalteromonas sp. KAN5 (Prokaryotes > Bacteria > other Gammaproteobacteria > Pseudoalteromonas)
The steps and any description are KEGG's general ones. This genome's genes are matched to them by orthology.
Only part of this genome's gene assignments is listed here.

Reaction sequence 1
1. 3-Methyl-2-oxobutanoic acid + Acetyl-CoA => alpha-Isopropylmalate. alpha-Isopropylmalate + CoA <=> Acetyl-CoA + 3-Methyl-2-oxobutanoic acid + H2O (R01213, EC 2.3.3.13). Catalysed by 2-isopropylmalate synthase: leuA (KAN5_26520).
2. alpha-Isopropylmalate <=> (2R,3S)-3-Isopropylmalate. alpha-Isopropylmalate <=> 2-Isopropylmaleate + H2O (R03968, EC 4.2.1.33). Catalysed by 3-isopropylmalate/(R)-2-methylmalate dehydratase large subunit: leuC (KAN5_26500); 3-isopropylmalate/(R)-2-methylmalate dehydratase small subunit: leuD (KAN5_26490). Then: (2R,3S)-3-Isopropylmalate <=> 2-Isopropylmaleate + H2O (R04001, EC 4.2.1.33). Catalysed by 3-isopropylmalate/(R)-2-methylmalate dehydratase large subunit: leuC; 3-isopropylmalate/(R)-2-methylmalate dehydratase small subunit: leuD.
3. (2R,3S)-3-Isopropylmalate => 4-Methyl-2-oxopentanoate. (2R,3S)-3-Isopropylmalate + NAD+ <=> (2S)-2-Isopropyl-3-oxosuccinate + NADH + H+ (R04426, EC 1.1.1.85). Catalysed by 3-isopropylmalate dehydrogenase: leuB (KAN5_26510). Then: 4-Methyl-2-oxopentanoate + CO2 <=> (2S)-2-Isopropyl-3-oxosuccinate (R01652). Non-enzymatic.

Reaction sequence 2 (genes listed for only part of it)
1. Pyruvate => (S)-2-Acetolactate. (S)-2-Acetolactate + CO2 <=> 2 Pyruvate (R00226, EC 2.2.1.6). Catalysed by acetolactate synthase I/II/III large subunit: ilvG (KAN5_31760); acetolactate synthase II small subunit: ilvM (KAN5_31770).
2. (S)-2-Acetolactate <=> 3-Hydroxy-3-methyl-2-oxobutanoic acid (R05071, EC 1.1.1.86). Catalysed by ketol-acid reductoisomerase: ilvC (KAN5_17960).
3. 3-Hydroxy-3-methyl-2-oxobutanoic acid <=> (R)-2,3-Dihydroxy-3-methylbutanoate. (R)-2,3-Dihydroxy-3-methylbutanoate + NADP+ <=> 3-Hydroxy-3-methyl-2-oxobutanoic acid + NADPH + H+ (R04440, EC 1.1.1.86). Catalysed by ketol-acid reductoisomerase: ilvC.
- Alternative to steps 2-3: (S)-2-Acetolactate => (R)-2,3-Dihydroxy-3-methylbutanoate. (R)-2,3-Dihydroxy-3-methylbutanoate + NADP+ <=> (S)-2-Acetolactate + NADPH + H+ (R04439, EC 1.1.1.86). Catalysed by ketol-acid reductoisomerase: ilvC.
4. (R)-2,3-Dihydroxy-3-methylbutanoate => 3-Methyl-2-oxobutanoic acid. (R)-2,3-Dihydroxy-3-methylbutanoate <=> 3-Methyl-2-oxobutanoic acid + H2O (R04441, EC 4.2.1.9). Catalysed by dihydroxy-acid dehydratase: ilvD (KAN5_31780).
5. 3-Methyl-2-oxobutanoic acid => L-Valine. Reaction R01214.
6. New starting compound: 2-Oxobutanoate => (S)-2-Aceto-2-hydroxybutanoate. Pyruvate + 2-Oxobutanoate <=> (S)-2-Aceto-2-hydroxybutanoate + CO2 (R08648, EC 2.2.1.6). Catalysed by acetolactate synthase I/II/III large subunit: ilvG; acetolactate synthase II small subunit: ilvM.
7. (S)-2-Aceto-2-hydroxybutanoate <=> (R)-3-Hydroxy-3-methyl-2-oxopentanoate (R05069, EC 1.1.1.86). Catalysed by ketol-acid reductoisomerase: ilvC.
8. (R)-3-Hydroxy-3-methyl-2-oxopentanoate <=> (R)-2,3-Dihydroxy-3-methylpentanoate. (R)-2,3-Dihydroxy-3-methylpentanoate + NADP+ <=> (R)-3-Hydroxy-3-methyl-2-oxopentanoate + NADPH + H+ (R05068, EC 1.1.1.86). Catalysed by ketol-acid reductoisomerase: ilvC.
9. (R)-2,3-Dihydroxy-3-methylpentanoate => (S)-3-Methyl-2-oxopentanoic acid. (R)-2,3-Dihydroxy-3-methylpentanoate <=> (S)-3-Methyl-2-oxopentanoic acid + H2O (R05070, EC 4.2.1.9). Catalysed by dihydroxy-acid dehydratase: ilvD.
10. (S)-3-Methyl-2-oxopentanoic acid => L-Isoleucine. Reaction R02199.

Reaction sequence 3 (genes listed for only part of it)
1. Pyruvate => (R)-2-Methylmalate. Reaction R07399.
2. (R)-2-Methylmalate => 2-Methylmaleate. (R)-2-Methylmalate <=> 2-Methylmaleate + H2O (R03896, EC 4.2.1.35). Catalysed by 3-isopropylmalate/(R)-2-methylmalate dehydratase large subunit: leuC; 3-isopropylmalate/(R)-2-methylmalate dehydratase small subunit: leuD.
3. 2-Methylmaleate => D-erythro-3-Methylmalate. 2-Methylmaleate + H2O <=> D-erythro-3-Methylmalate (R03898, EC 4.2.1.35). Catalysed by 3-isopropylmalate/(R)-2-methylmalate dehydratase large subunit: leuC; 3-isopropylmalate/(R)-2-methylmalate dehydratase small subunit: leuD.
4. D-erythro-3-Methylmalate => 2-Oxobutanoate. 2-Oxobutanoate + CO2 + NADH + H+ <=> D-erythro-3-Methylmalate + NAD+ (R00994, EC 1.1.1.85). Catalysed by 3-isopropylmalate dehydrogenase: leuB.

Further reactions
- L-Threonine => 2-Oxobutanoate. L-Threonine <=> 2-Oxobutanoate + Ammonia (R00996, EC 4.3.1.19). Catalysed by threonine dehydratase: ilvA (KAN5_31790).
- 3-Methyl-2-oxobutanoic acid <=> L-Valine. L-Valine + Pyruvate <=> 3-Methyl-2-oxobutanoic acid + L-Alanine (R01215, EC 2.6.1.66). Catalysed by alanine-synthesizing transaminase: KAN5_13930.
- 3-Methyl-2-oxobutanoic acid => L-Valine. L-Valine + H2O + NAD+ <=> 3-Methyl-2-oxobutanoic acid + Ammonia + NADH + H+ (R01434, EC 1.4.1.9). Catalysed by leucine dehydrogenase: ldh (KAN5_07410).
- (S)-3-Methyl-2-oxopentanoic acid => L-Isoleucine. L-Isoleucine + NAD+ + H2O <=> (S)-3-Methyl-2-oxopentanoic acid + Ammonia + NADH + H+ (R02196, EC 1.4.1.9). Catalysed by leucine dehydrogenase: ldh.
- L-Leucine <=> 4-Methyl-2-oxopentanoate. L-Leucine + H2O + NAD+ <=> 4-Methyl-2-oxopentanoate + Ammonia + NADH + H+ (R01088, EC 1.4.1.9). Catalysed by leucine dehydrogenase: ldh.

This pathway is Valine, leucine and isoleucine biosynthesis - Pseudoalteromonas sp. KAN5.
KEGG pathway pska00290
Class: Metabolism > Amino acid metabolism

Modules complete in this genome
- Leucine biosynthesis, 2-oxoisovalerate => 2-oxoisocaproate (M00432)
